De Novo Triacylglycerol Biosynthesis TG(18:3(6Z,9Z,12Z)/20:1(11Z)/22:2(13Z,16Z)) (SMP0066943, PW067953)

Organism: Mus musculus
Category: Metabolic

Steps
1. NADH + Dihydroxyacetone phosphate + Hydrogen Ion => NAD + Glycerol 3-phosphate; catalyst: Glycerol-3-phosphate dehydrogenase [NAD(+)], cytoplasmic (Gpd1)
2. gamma-Linolenoyl-CoA + Glycerol 3-phosphate => Coenzyme A + LPA(18:3(6Z,9Z,12Z)/0:0); catalyst: Glycerol-3-phosphate acyltransferase 1, mitochondrial (Gpam)
3. Transport: LPA(18:3(6Z,9Z,12Z)/0:0) [Mitochondrial Outer Membrane] => LPA(18:3(6Z,9Z,12Z)/0:0) [Endoplasmic Reticulum Membrane]
4. Gondoyl-CoA + LPA(18:3(6Z,9Z,12Z)/0:0) => Coenzyme A + PA(18:3(6Z,9Z,12Z)/20:1(11Z)); catalyst: 1-acyl-sn-glycerol-3-phosphate acyltransferase beta (Agpat2)
5. Water + PA(18:3(6Z,9Z,12Z)/20:1(11Z)) => DG(18:3(6Z,9Z,12Z)/20:1(11Z)/0:0) + Phosphate; catalyst: Phosphatidate phosphatase LPIN1 (Lpin1)
6. DG(18:3(6Z,9Z,12Z)/20:1(11Z)/0:0) + Docosadienoyl-CoA => Coenzyme A + TG(18:3(6Z,9Z,12Z)/20:1(11Z)/22:2(13Z,16Z)); catalyst: Diacylglycerol O-acyltransferase 1 (Dgat1)

Linked pathways
Glycolysis via Dihydroxyacetone phosphate

Proteins
Diacylglycerol O-acyltransferase 1 (Dgat1, Q9Z2A7); Glycerol-3-phosphate acyltransferase 1, mitochondrial (Gpam, Q61586); Phosphatidate phosphatase LPIN1 (Lpin1, Q91ZP3); 1-acyl-sn-glycerol-3-phosphate acyltransferase beta (Agpat2, Q8K3K7); Glycerol-3-phosphate dehydrogenase [NAD(+)], cytoplasmic (Gpd1, P13707)

Metabolites
Coenzyme A; DG(18:3(6Z,9Z,12Z)/20:1(11Z)/0:0); Dihydroxyacetone phosphate; Docosadienoyl-CoA; Glycerol 3-phosphate; Gondoyl-CoA; Hydrogen Ion; LPA(18:3(6Z,9Z,12Z)/0:0); NAD; NADH; PA(18:3(6Z,9Z,12Z)/20:1(11Z)); Phosphate; TG(18:3(6Z,9Z,12Z)/20:1(11Z)/22:2(13Z,16Z)); Water; gamma-Linolenoyl-CoA

Summary
A triglyceride (TG, triacylglycerol, TAG, or triacylglyceride) is an ester derived from glycerol and three fatty acids. Triglycerides are the main constituents of body fat in humans and other animals, as well as vegetable fat. They are also present in the blood to enable the bidirectional transference of adipose fat and blood glucose from the liver, and are a major component of human skin oils (Wikipedia). De novo biosynthesis of triglycerides is also known as the phosphatidic acid pathway, and it is mainly associated with the liver and adipose tissue. All membrane-localized enzymes are coloured dark green in the image. First, dihydroxyacetone phosphate (or glycerone phosphate) from glycolysis is used by the cytosolic enzyme glycerol-3-phosphate dehydrogenase [NAD(+)] to synthesize sn-glycerol 3-phosphate. Second, the mitochondrial outer membrane enzyme glycerol-3-phosphate acyltransferase esterifies an acyl-group to the sn-1 position of sn-glycerol 3-phosphate to form 1-acyl-sn-glycerol 3-phosphate (lysophosphatidic acid or LPA). The next three steps are localized to the endoplasmic reticulum membrane. The enzyme 1-acyl-sn-glycerol-3-phosphate acyltransferase converts LPA into phosphatidic acid (1,2-diacyl-sn-glycerol 3-phosphate) by esterifying an acyl-group to the sn-2 position of the glycerol backbone. Next, magnesium-dependent phosphatidate phosphatase catalyzes the conversion of phosphatidic acid into diacylglycerol. Last, the enzyme diacylglycerol O-acyltransferase synthesizes triacylglycerol from diacylglycerol and a fatty acyl-CoA.